One subsystem of Recon3D_copy (cdanielmachado/fluxbound), a genome-scale metabolic model of Homo sapiens: 32 reactions and 11 genes.
The model file names no subsystems; reactions are grouped by the subsystem or pathway that their identifiers have in BiGG, VMH, KEGG or MetaCyc, so a group may be only a fragment of its pathway.

reaction | equation | compartment | EC | gene rule | PMID
Fatty acid  CoA ligase  hexadecanoate | ATP + CoA + Hexadecanoate (n-C16:0) => AMP + Palmitoyl-CoA (n-C16:0CoA) + Diphosphate | cytosol | 6.2.1.3 | ACSL3 or ACSL5 or ACSL1 or ACSL3 or ACSL4 or ACSBG2 | -
Fatty-acid--CoA ligase | ATP + CoA + Heptadecanoate C170 => AMP + Heptadecanoyl coa + Diphosphate | cytosol | - | ACSL4 or ACSL1 or ACSL3 or ACSL3 | -
Fatty acid  CoA ligase  octadecenoate | ATP + CoA + Octadecenoate (n-C18:1) => AMP + Octadecenoyl-CoA (n-C18:1CoA) + Diphosphate | cytosol | - | ACSL1 or ACSL3 or ACSL3 or ACSL4 or ACSBG2 | -
Linoleic acid:CoA ligase (AMP-forming) | ATP + CoA + Linoleic acid (all cis C18:2) n-6 => AMP + Linoleic coenzyme A + Diphosphate | cytosol | 6.2.1.3 | ACSL1 or ACSL4 or ACSBG2 or ACSL3 | -
Fatty-acid--CoA ligase | ATP + CoA + Linoelaidic acid (all trans C18:2) => AMP + Linoelaidyl coenzyme A + Diphosphate | cytosol | - | ACSL1 | -
Gamma-Linolenic acid:CoA ligase (AMP-forming) | ATP + CoA + Gamma-linolenic acid => AMP + Gamma-linolenoyl-CoA + Diphosphate | cytosol | - | ACSL1 or ACSL4 or ACSL3 or ACSBG2 or ACSL6 or ACSL5 | -
Fatty-acid--CoA ligase | ATP + CoA + Stearidonic acid C18:4, n-3 => AMP + Diphosphate + Stearidonyl coenzyme A | cytosol | - | ACSL1 | -
Fatty-acid--CoA ligase | ATP + CoA + Dihomo-gamma-linolenic acid (n-6) => AMP + Dihomo-gamma-linolenyl coenzyme A + Diphosphate | cytosol | - | ACSL1 | -
Fatty-acid--CoA ligase | Arachidonic acid + ATP + CoA => AMP + C20:4-CoA + Diphosphate | cytosol | 6.2.1.15 | ACSL3 or ACSL3 or ACSL1 or ACSL4 or ACSL4 or ACSBG2 | -
Fatty-acid--CoA ligase | ATP + CoA + Eicosatetranoic acid => AMP + Eicosatetranoyl coenzyme A + Diphosphate | cytosol | - | ACSL1 | -
Fatty-acid--CoA ligase | ATP + CoA + Timnodonic acid C20:5, n-3 => AMP + Diphosphate + Timnodonyl coenzyme A | cytosol | - | ACSL1 | -
Fatty-acid--CoA ligase | ATP + CoA + Docosa-4,7,10,13,16-pentaenoic acid (n-6) => AMP + Docosa-4,7,10,13,16-pentaenoyl coenzyme A + Diphosphate | cytosol | - | ACSL1 | -
Fatty-acid--CoA ligase | ATP + Clupanodonic acid + CoA => AMP + Clupanodonyl CoA + Diphosphate | cytosol | - | ACSL1 | -
Fatty-acid--CoA ligase | ATP + CoA + Nervonic acid => AMP + Nervonyl coenzyme A + Diphosphate | cytosol | - | ACSL1 | -
Fatty-acid--CoA ligase | ATP + CoA + Tetracosapentaenoic acid, n-6 => AMP + Diphosphate + Tetracosapentaenoyl coenzyme A, n-6 | cytosol | - | ACSL1 | -
Fatty-acid--CoA ligase (butanoate), mitochondrial | ATP + Butyrate (n-C4:0) + CoA => AMP + Butanoyl-CoA + Diphosphate | mitochondria | 6.2.1.2 | ACSM1 | -
Fatty-acid--CoA ligase (octanoate) | ATP + CoA + Octanoate (n-C8:0) => AMP + Octanoyl-CoA (n-C8:0CoA) + Diphosphate | cytosol | 6.2.1.3 | ACSL3 or ACSL3 | -
Fatty-acid--CoA ligase | ATP + CoA + Vaccenic acid => AMP + Diphosphate + Vaccenyl coenzyme A | cytosol | - | ACSL4 or ACSBG1 or ACSL3 or ACSBG2 or SLC27A2 or ACSL1 or ACSL6 or ACSL5 | -
Fatty-acid--CoA ligase | ATP + CoA + Pentadecanoate C150 => AMP + Diphosphate + Pentadecanoyl Coenzyme A | cytosol | - | ACSL4 or ACSL1 or ACSL3 or ACSL3 | -
Fatty acid  CoA ligase  octadecanoate | ATP + CoA + Octadecanoate (n-C18:0) => AMP + Diphosphate + Stearoyl-CoA (n-C18:0CoA) | cytosol | 6.2.1.3 | ACSL3 or ACSL5 or ACSL3 or ACSL1 | -
Fatty-acid--CoA ligase | ATP + CoA + Elaidic acid => AMP + Trans-Octadec-2-enoyl-CoA + Diphosphate | cytosol | - | ACSL1 | -
Alpha-Linolenic acid:CoA ligase (AMP-forming) | ATP + CoA + Alpha-Linolenic acid, C18:3, n-3 => AMP + Alpha-Linolenoyl-CoA + Diphosphate | cytosol | 6.2.1.3 | ACSL1 | -
Fatty-acid--CoA ligase | ATP + CoA + Pristanic acid => AMP + Diphosphate + Pristanoyl-CoA; 2,6,10,14-tetramethylpentadecanoyl-CoA | cytosol | - | SLC27A2 | -
Fatty-acid--CoA ligase | Arachidic acid + ATP + CoA => AMP + Arachidyl coenzyme A + Diphosphate | cytosol | - | ACSL1 | -
Fatty-acid--CoA ligase | ATP + CoA + Phytanic acid => AMP + Phytanoyl-CoA(4-) + Diphosphate | cytosol | 6.2.1.24 | SLC27A2 | -
Fatty-acid--CoA ligase | Adrenic acid + ATP + CoA => Adrenyl coenzyme A + AMP + Diphosphate | cytosol | - | ACSL1 | -
Fatty-acid--CoA ligase | ATP + CoA + Tetracosatetraenoic acid n-6 => AMP + Diphosphate + Tetracosatetraenoyl coenzyme A | cytosol | - | ACSL1 | -
Fatty-acid--CoA ligase | ATP + CoA + Tetracosapentaenoic acid, n-3 => AMP + Diphosphate + Tetracosapentaenoyl coenzyme A, n-3 | cytosol | - | ACSL1 | -
Fatty-acid--CoA ligase | ATP + CoA + Tetracosahexaenoic acid, n-3 => AMP + Diphosphate + Tetracosahexaenoyl coenzyme A | cytosol | - | ACSL1 | -
Fatty-acid--CoA ligase (n-C26:0) | ATP + CoA + Hexacosanoate n C260 => AMP + Hexacosanoyl CoA n C260CoA + Diphosphate | cytosol | - | ACSL1 | -
Beta oxidation  fatty acid | 4 CoA + 3 FAD + 4 H2O + Trans-Hexadec-2-enoyl-CoA + 4 NAD+ => 4 Acetyl-CoA + 3 FADH2 + 4 H+ + 4 NADH + Octanoyl-CoA (n-C8:0CoA) | mitochondria | - | ACADM or ACADS | -
Fatty acid  CoA ligase  hexadecenoate | ATP + CoA + Hexadecenoate (n-C16:1) => AMP + Hexadecenoyl-CoA (n-C16:1CoA) + Diphosphate | cytosol | - | ACSL1 or ACSBG2 | -

Subsystem: Fatty acid activation